E_rectale_ATCC33656 (cumbof/muODE): (aminomethyl)phosphonate degradation
Organism: an organism or community that the file does not name
6 reactions and 2 genes.

1. diphosphate phosphohydrolase (rxn00001_c0), EC 3.6.1.1
   H2O + PPi -> 2 Phosphate + H+  (cytosol)
   Genes: NC_012781_1_1284
   KEGG R00004; MetaNetX MNXR100808

2. Triphosphate phosphohydrolase (rxn00106_c0), EC 3.6.1.1
   H2O + Triphosphate -> PPi + Phosphate + H+  (cytosol)
   Genes: NC_012781_1_1284
   KEGG R00138; MetaNetX MNXR103069

3. AMP:diphosphate phospho-D-ribosyltransferase (rxn00139_c0), EC 2.4.2.7
   PRPP + Adenine -> PPi + H+ + AMP  (cytosol)
   Genes: NC_012781_1_2150
   KEGG R00190; MetaNetX MNXR95482

4. GMP:diphosphate 5-phospho-alpha-D-ribosyltransferase (rxn00915_c0), EC 2.4.2.22
   PRPP + Guanine -> PPi + H+ + GMP  (cytosol)
   Genes: NC_012781_1_2150
   KEGG R01229; MetaNetX MNXR100409

5. 1-(5'-Phosphoribosyl)-5-amino-4-imidazolecarboxamide:pyrophosphate phosphoribosyltransferase (rxn03039_c0), EC 2.4.2.7
   PRPP + 5-Amino-4-imidazolecarboxyamide -> PPi + H+ + AICAR  (cytosol)
   Genes: NC_012781_1_2150
   KEGG R04378; MetaNetX MNXR95483

6. adenine phosphoribosyltransferase (rxn12778_c0), EC 2.4.2.7
   PPi + H+ + AICAR <-> PRPP + C04051  (cytosol)
   Genes: NC_012781_1_2150
   KEGG R04378; MetaNetX MNXR95483